Transport, Inner Membrane in an organism or community that the file does not name (part 3 of 3)
Subsystem of MYb174 (Mvgnu/glyclact), a genome-scale metabolic model of an organism or community that the file does not name. It holds 377 reactions and 306 genes.
The model file names no subsystems; reactions are grouped by the subsystem or pathway that their identifiers have in BiGG, VMH, KEGG or MetaCyc, so a group may be only a fragment of its pathway.

- ATP [cytosol] + H2O [cytosol] + Phosphatidylglycerophosphate (ditetradec-7-enoyl, n-C14:1) [cytosol] => ADP [cytosol] + H+ [cytosol] + Phosphatidylglycerophosphate (ditetradec-7-enoyl, n-C14:1) [periplasm] + Phosphate [cytosol]. Phosphatidylglycerophosphate transport via ABC system (n-C14:1, periplasm), encoded by ELFHFFJB_03519 or ELFHFFJB_03794. MetaNetX MNXR102552.
- ATP [cytosol] + H2O [cytosol] + Phosphatidylglycerophosphate (dihexadecanoyl, n-C16:0) [cytosol] => ADP [cytosol] + H+ [cytosol] + Phosphatidylglycerophosphate (dihexadecanoyl, n-C16:0) [periplasm] + Phosphate [cytosol]. Phosphatidylglycerophosphate transport via ABC system (n-C16:0, periplasm), encoded by ELFHFFJB_03519 or ELFHFFJB_03794. MetaNetX MNXR102553.
- ATP [cytosol] + H2O [cytosol] + Phosphatidylglycerophosphate (dihexadec-9-enoyl, n-C16:1) [cytosol] => ADP [cytosol] + H+ [cytosol] + Phosphatidylglycerophosphate (dihexadec-9-enoyl, n-C16:1) [periplasm] + Phosphate [cytosol]. Phosphatidylglycerophosphate transport via ABC system (n-C16:1, periplasm), encoded by ELFHFFJB_03519 or ELFHFFJB_03794. MetaNetX MNXR102554.
- ATP [cytosol] + H2O [cytosol] + Phosphatidylglycerophosphate (dioctadecanoyl, n-C18:0) [cytosol] => ADP [cytosol] + H+ [cytosol] + Phosphatidylglycerophosphate (dioctadecanoyl, n-C18:0) [periplasm] + Phosphate [cytosol]. Phosphatidylglycerophosphate transport via ABC system (n-C18:0, periplasm), encoded by ELFHFFJB_03519 or ELFHFFJB_03794. MetaNetX MNXR102555.
- ATP [cytosol] + H2O [cytosol] + Phosphatidylglycerophosphate (dioctadec-11-enoyl, n-C18:1) [cytosol] => ADP [cytosol] + H+ [cytosol] + Phosphatidylglycerophosphate (dioctadec-11-enoyl, n-C18:1) [periplasm] + Phosphate [cytosol]. Phosphatidylglycerophosphate transport via ABC system (n-C18:1, periplasm), encoded by ELFHFFJB_03519 or ELFHFFJB_03794. MetaNetX MNXR102558.
- ATP [cytosol] + H2O [cytosol] + Protoheme [periplasm] => ADP [cytosol] + H+ [cytosol] + Protoheme [cytosol] + Phosphate [cytosol]. Protoheme transport via ABC system  periplasm to cytosol, encoded by ELFHFFJB_00844 and ELFHFFJB_00845 and ELFHFFJB_00846.
- Sodium [periplasm] + (R)-Pantothenate [periplasm] => Sodium [cytosol] + (R)-Pantothenate [cytosol]. Pantothenate sodium symporter (periplasm), encoded by ELFHFFJB_01376 or ELFHFFJB_02143. Rhea 29927, 29928; MetaNetX MNXR103054.
- Sodium [periplasm] + Propionate (n-C3:0) [periplasm] => Sodium [cytosol] + Propionate (n-C3:0) [cytosol]. Na+/Propionate symporter (periplasm), encoded by ELFHFFJB_04403. MetaNetX MNXR103093.
- H+ [periplasm] + 1-Propanol [periplasm] => H+ [cytosol] + 1-Propanol [cytosol]. Propanol transport in via proton symport (periplasm), no gene assigned. MetaNetX MNXR103124.
- H+ [periplasm] + Phenylpropanoate [periplasm] => H+ [cytosol] + Phenylpropanoate [cytosol]. 3-phenylpropionate transport via proton symport, reversible (periplasm), encoded by ELFHFFJB_00040. MetaNetX MNXR103135.
- ATP [cytosol] + H2O [cytosol] + L-Prolinylglycine [periplasm] => ADP [cytosol] + H+ [cytosol] + Phosphate [cytosol] + L-Prolinylglycine [cytosol]. L-Prolinylglycine (Pro-Gly) transport via ABC system (periplasm), encoded by (ELFHFFJB_00400 and ELFHFFJB_00401 and ELFHFFJB_01867) or (ELFHFFJB_03146 and ELFHFFJB_03147 and ELFHFFJB_03148 and ELFHFFJB_03150) or (ELFHFFJB_03146 and ELFHFFJB_03147 and ELFHFFJB_03148 and ELFHFFJB_03149 and ELFHFFJB_03150). MetaNetX MNXR103190.
- ATP [cytosol] + H2O [cytosol] + L-Proline [periplasm] => ADP [cytosol] + H+ [cytosol] + Phosphate [cytosol] + L-Proline [cytosol]. L-proline transport via ABC system (periplasm), encoded by ELFHFFJB_01689 or (ELFHFFJB_04235 and ELFHFFJB_04237) or (ELFHFFJB_01037 and ELFHFFJB_01038 and ELFHFFJB_01039) or (ELFHFFJB_01037 and ELFHFFJB_01039 and ELFHFFJB_01040) or (ELFHFFJB_04235 and ELFHFFJB_04236 and ELFHFFJB_04237) or (ELFHFFJB_02129 and ELFHFFJB_02130 and ELFHFFJB_02131 and ELFHFFJB_02132). Rhea 29815, 29816; MetaNetX MNXR103210.
- H+ [periplasm] + L-Proline [periplasm] => H+ [cytosol] + L-Proline [cytosol]. L-proline reversible transport via proton symport (periplasm), encoded by ELFHFFJB_01315 or ELFHFFJB_01550 or ELFHFFJB_03463. Rhea 28963, 28964; MetaNetX MNXR103211.
- Sodium [periplasm] + L-Proline [periplasm] => Sodium [cytosol] + L-Proline [cytosol]. Na+/Proline-L symporter (periplasm), encoded by ELFHFFJB_04403. Rhea 28967, 28968; MetaNetX MNXR103197.
- Pseudouridine [periplasm] => Pseudouridine [cytosol]. Pseudouridine transport via permease, no gene assigned.
- ATP [cytosol] + H2O [cytosol] + Putrescine [periplasm] => ADP [cytosol] + H+ [cytosol] + Phosphate [cytosol] + Putrescine [cytosol]. Putrescine transport via ABC system (periplasm) (EC 3.6.3.31), encoded by (ELFHFFJB_01757 and ELFHFFJB_01758) or (ELFHFFJB_03855 and ELFHFFJB_03856) or (ELFHFFJB_01755 and ELFHFFJB_01757 and ELFHFFJB_01758) or (ELFHFFJB_01755 and ELFHFFJB_01756 and ELFHFFJB_01757 and ELFHFFJB_01758) or (ELFHFFJB_02040 and ELFHFFJB_02041 and ELFHFFJB_02042 and ELFHFFJB_02043) or (ELFHFFJB_03853 and ELFHFFJB_03854 and ELFHFFJB_03855 and ELFHFFJB_03856). Rhea 29995, 29996; MetaNetX MNXR103338.
- Ornithine [cytosol] + Putrescine [periplasm] <=> Ornithine [periplasm] + Putrescine [cytosol]. Putrescine/ornithine antiporter (periplasm), encoded by ELFHFFJB_02333. Rhea 28827, 28828; MetaNetX MNXR103336.
- L-Arginine [periplasm] + Ornithine [cytosol] <=> L-Arginine [cytosol] + Ornithine [periplasm]. Arginine/ornithine antiporter (periplasm), encoded by ELFHFFJB_00943. Rhea 34991, 34992; MetaNetX MNXR95946.
- L-Arginine [cytosol] + H+ [periplasm] => L-Arginine [periplasm] + H+ [cytosol]. L-arginine transport out via proton antiport (cytoplasm to periplasm), encoded by ELFHFFJB_02469. MetaNetX MNXR95954.
- L-Arginine [periplasm] + ATP [cytosol] + H2O [cytosol] => ADP [cytosol] + L-Arginine [cytosol] + H+ [cytosol] + Phosphate [cytosol]. L-arginine transport via ABC system (periplasm) (EC 3.6.3.21), encoded by ELFHFFJB_00877 or ELFHFFJB_01715 or ELFHFFJB_01777 or ELFHFFJB_03842 or (ELFHFFJB_00220 and ELFHFFJB_00222 and ELFHFFJB_00223 and ELFHFFJB_00224) or (ELFHFFJB_02129 and ELFHFFJB_02130 and ELFHFFJB_02131 and ELFHFFJB_02132) or (ELFHFFJB_03841 and ELFHFFJB_03842 and ELFHFFJB_03843 and ELFHFFJB_03844 and ELFHFFJB_03845). Rhea 29879, 29880; MetaNetX MNXR95952.
- ATP [cytosol] + H2O [cytosol] + Ornithine [periplasm] => ADP [cytosol] + H+ [cytosol] + Ornithine [cytosol] + Phosphate [cytosol]. Ornithine transport via ABC system (periplasm) (EC 3.6.3.21), encoded by ELFHFFJB_01715 or ELFHFFJB_01777 or (ELFHFFJB_00220 and ELFHFFJB_00222 and ELFHFFJB_00223 and ELFHFFJB_00224). Rhea 29883, 29884; MetaNetX MNXR102222.
- H+ [periplasm] + Putrescine [periplasm] => H+ [cytosol] + Putrescine [cytosol]. Putrescine transport in via proton symport, encoded by ELFHFFJB_00477 or ELFHFFJB_00493 or ELFHFFJB_02333. Rhea 28891, 28892; MetaNetX MNXR103340.
- Pyridoxamine [periplasm] => Pyridoxamine [cytosol]. Pyridoxamine import, no gene assigned. Rhea 28466, 28467; MetaNetX MNXR103358.
- Pyridoxine [periplasm] => Pyridoxine [cytosol]. Pyridoxine import, no gene assigned. Rhea 28470, 28471; MetaNetX MNXR103364.
- Pyridoxal [periplasm] => Pyridoxal [cytosol]. Pyridoxal import, no gene assigned. Rhea 28462, 28463; MetaNetX MNXR103370.
- Sodium [periplasm] + Pyruvate [periplasm] => Sodium [cytosol] + Pyruvate [cytosol]. Pyruvate transport via sodium symport, no gene assigned. MetaNetX MNXR103387.
- P-methyltoluene [periplasm] => P-methyltoluene [cytosol]. P methyltoluene passive diffusion, no gene assigned. MetaNetX MNXR103388.
- Quinate [periplasm] <=> Quinate [cytosol]. Quinate transport (periplasm), no gene assigned. Rhea 35195, 35196; MetaNetX MNXR103397.
- H+ [periplasm] + Quinate [periplasm] => H+ [cytosol] + Quinate [cytosol]. Quinateproton symport transport, encoded by ELFHFFJB_01051. MetaNetX MNXR103399.
- 3 Hydroxy 4Z decenic acid [periplasm] <=> 3 Hydroxy 4Z decenic acid [cytosol]. R 3 Hydroxy acid transport diffusion C101   periplasm, no gene assigned.
- ATP [cytosol] + H2O [cytosol] + D-Ribose [periplasm] => ADP [cytosol] + H+ [cytosol] + Phosphate [cytosol] + D-Ribose [cytosol]. D-ribose transport via ABC system (periplasm) (EC 3.6.3.17), encoded by ELFHFFJB_01287 or ELFHFFJB_02863 or ELFHFFJB_04036 or ELFHFFJB_04434 or (ELFHFFJB_01450 and ELFHFFJB_01451) or (ELFHFFJB_01575 and ELFHFFJB_02862) or (ELFHFFJB_01449 and ELFHFFJB_01450 and ELFHFFJB_01452) or (ELFHFFJB_01449 and ELFHFFJB_01450 and ELFHFFJB_01451 and ELFHFFJB_01452) or (ELFHFFJB_03355 and ELFHFFJB_03356 and ELFHFFJB_03357 and ELFHFFJB_03358). Rhea 29903, 29904; MetaNetX MNXR104034.
- H+ [periplasm] + L-Rhamnose [periplasm] => H+ [cytosol] + L-Rhamnose [cytosol]. L-rhamnose transport via proton symport (periplasm), encoded by ELFHFFJB_04045. Rhea 29947, 29948; MetaNetX MNXR104041.
- ATP [cytosol] + H2O [cytosol] + Salmochelin-S4 [cytosol] => ADP [cytosol] + H+ [cytosol] + Phosphate [cytosol] + Salmochelin-S4 [periplasm]. Salmochelin S4 transport via ABC system periplasm, encoded by ELFHFFJB_04201. MetaNetX MNXR104260.
- Salmochelin-SX [periplasm] <=> Salmochelin-SX [cytosol]. Salmochelin SX facilitated transport periplasm, no gene assigned. MetaNetX MNXR104262.
- H+ [periplasm] + Shikimate [periplasm] => H+ [cytosol] + Shikimate [cytosol]. Shikimate transport in via proton symport (periplasm), encoded by ELFHFFJB_00760 or ELFHFFJB_01051. Rhea 28971, 28972; MetaNetX MNXR104393.
- Sodium [periplasm] + Sulfate [periplasm] => Sodium [cytosol] + Sulfate [cytosol]. Sulfate transport via sodium symport, encoded by ELFHFFJB_00238.
- ATP [cytosol] + H2O [cytosol] + Sulfoacetate [periplasm] => ADP [cytosol] + H+ [cytosol] + Phosphate [cytosol] + Sulfoacetate [cytosol]. Sulfoacetate transport via ABC system (periplasm), encoded by ELFHFFJB_01689 or ELFHFFJB_01707 or ELFHFFJB_03772 or (ELFHFFJB_03772 and ELFHFFJB_03774) or (ELFHFFJB_03772 and ELFHFFJB_03775) or (ELFHFFJB_03772 and ELFHFFJB_03774 and ELFHFFJB_03775). MetaNetX MNXR104645.
- 3 H+ [periplasm] + D-tartrate [periplasm] => 3 H+ [cytosol] + D-tartrate [cytosol]. D-tartrate transport via proton symport (3 H) (periplasm), encoded by ELFHFFJB_00579. MetaNetX MNXR104725.
- ATP [cytosol] + H2O [cytosol] + Taurine [periplasm] => ADP [cytosol] + H+ [cytosol] + Phosphate [cytosol] + Taurine [cytosol]. Taurine transport via ABC system (periplasm) (EC 3.6.3.36), encoded by ELFHFFJB_01689 or ELFHFFJB_01707 or (ELFHFFJB_03430 and ELFHFFJB_03431 and ELFHFFJB_03432). Rhea 14613, 14614; MetaNetX MNXR104732.
- Thiocyanate [periplasm] <=> Thiocyanate [cytosol]. Thiocyanate transport via diffusion  periplasm to periplasm, spontaneous (no gene).
- H+ [periplasm] + Thymidine [periplasm] => H+ [cytosol] + Thymidine [cytosol]. Thymidine transport in via proton symport (periplasm), encoded by ELFHFFJB_00173 or ELFHFFJB_02436 or ELFHFFJB_04401. Rhea 29955, 29956; MetaNetX MNXR104818.
- ATP [cytosol] + H2O [cytosol] + Thiamin [periplasm] => ADP [cytosol] + H+ [cytosol] + Phosphate [cytosol] + Thiamin [cytosol]. Thiamine transport via ABC system (periplasm), encoded by ELFHFFJB_01261 and ELFHFFJB_01262 and ELFHFFJB_01263. MetaNetX MNXR138862.
- H+ [periplasm] + Thymine [cytosol] => H+ [cytosol] + Thymine [periplasm]. Thymine transport out via proton antiport (periplasm), no gene assigned. MetaNetX MNXR104854.
- 2 4 6 Trinitrotoluene [periplasm] => 2 4 6 Trinitrotoluene [cytosol]. Trinitrotoluene transport via diffusion  periplasm to cytosol  irreversible, no gene assigned.
- H+ [periplasm] + Tetracycline [periplasm] => H+ [cytosol] + Tetracycline [cytosol]. Tetracycline transport, no gene assigned.
- H+ [periplasm] + Urate [periplasm] => H+ [cytosol] + Urate [cytosol]. Uric acid transporter, no gene assigned.
- Urea [periplasm] <=> Urea [cytosol]. Urea transport via facilitate diffusion (periplasm), encoded by ELFHFFJB_03266. Rhea 32799, 32800; MetaNetX MNXR105156.
- H+ [periplasm] + Uridine [periplasm] => H+ [cytosol] + Uridine [cytosol]. Uridine transport in via proton symport (periplasm), encoded by ELFHFFJB_00173 or ELFHFFJB_02436. Rhea 29951, 29952; MetaNetX MNXR105166.
- H+ [periplasm] + Vanillate [periplasm] => H+ [cytosol] + Vanillate [cytosol]. Vanillateproton symport transport, encoded by ELFHFFJB_04238. MetaNetX MNXR105192.
- H+ [periplasm] + Vanillin [periplasm] => H+ [cytosol] + Vanillin [cytosol]. Vanillinproton symport transport, encoded by ELFHFFJB_04238. MetaNetX MNXR105211.
- H+ [periplasm] + Xanthine [periplasm] => H+ [cytosol] + Xanthine [cytosol]. Xanthine transport in via proton symport (periplasm), encoded by ELFHFFJB_03269. Rhea 29663, 29664; MetaNetX MNXR105227.
- Xanthine [periplasm] <=> Xanthine [cytosol]. Xanthine reversible transport (periplasm), no gene assigned. MetaNetX MNXR105226.
- H+ [periplasm] + Xanthosine [periplasm] => H+ [cytosol] + Xanthosine [cytosol]. Xanthosine transport via proton symport (periplasm), encoded by ELFHFFJB_01652. Rhea 28939, 28940; MetaNetX MNXR105246.
- H+ [periplasm] + L-Xylulose [periplasm] => H+ [cytosol] + L-Xylulose [cytosol]. L-xylulose transport in via proton symport (periplasm), no gene assigned. MetaNetX MNXR138930.
- ATP [cytosol] + H2O [cytosol] + D-Xylose [periplasm] => ADP [cytosol] + H+ [cytosol] + Phosphate [cytosol] + D-Xylose [cytosol]. D-xylose transport via ABC system (periplasm), encoded by (ELFHFFJB_03181 and ELFHFFJB_03183) or (ELFHFFJB_03181 and ELFHFFJB_03182 and ELFHFFJB_03183). Rhea 29899, 29900; MetaNetX MNXR105268.
- H+ [periplasm] + D-Xylose [periplasm] => H+ [cytosol] + D-Xylose [cytosol]. D-xylose transport in via proton symport (periplasm), encoded by ELFHFFJB_01307. Rhea 28959, 28960; MetaNetX MNXR105271.
- 4-Hydroxybenzoate [cytosol] + H+ [periplasm] => 4-Hydroxybenzoate [periplasm] + H+ [cytosol]. 4-hydroxybenzoate transport out via antiporter, encoded by ELFHFFJB_02162 and ELFHFFJB_02163.
- 4-Hydroxybenzoate [periplasm] + H+ [periplasm] => 4-Hydroxybenzoate [cytosol] + H+ [cytosol]. UHBZ1t LPAREN pp RPAREN, encoded by ELFHFFJB_03166. MetaNetX MNXR105109.
- ATP [cytosol] + H2O [cytosol] + (2R,4S)-2-methyl-2,3,3,4-tetrahydroxytetrahydrofuran [periplasm] => ADP [cytosol] + H+ [cytosol] + (2R,4S)-2-methyl-2,3,3,4-tetrahydroxytetrahydrofuran [cytosol] + Phosphate [cytosol]. Autoinducer-2 ABC transporter, encoded by ELFHFFJB_02314 and ELFHFFJB_02315 and ELFHFFJB_02316 and ELFHFFJB_02317.
- (2R,4S)-2-methyl-2,3,3,4-tetrahydroxytetrahydrofuran [cytosol] => (2R,4S)-2-methyl-2,3,3,4-tetrahydroxytetrahydrofuran [periplasm]. Quorum signal AI-2 exporter, encoded by ELFHFFJB_01025.
- L-Alanine [periplasm] + ATP [cytosol] + H2O [cytosol] => ADP [cytosol] + L-Alanine [cytosol] + H+ [cytosol] + Phosphate [cytosol]. L-alanine transport via ABC system (periplasm), encoded by ELFHFFJB_01689 or (ELFHFFJB_03057 and ELFHFFJB_03058 and ELFHFFJB_03059 and ELFHFFJB_03063) or (ELFHFFJB_03057 and ELFHFFJB_03058 and ELFHFFJB_03059 and ELFHFFJB_03060 and ELFHFFJB_03063). MetaNetX MNXR95703.
- L-Alanine [cytosol] => L-Alanine [periplasm]. L-alanine export via facilited diffusion, encoded by ELFHFFJB_04226.
- L-Alanine [periplasm] + H+ [periplasm] => L-Alanine [cytosol] + H+ [cytosol]. L-alanine transport in via proton symport (periplasm), encoded by ELFHFFJB_01475 or ELFHFFJB_04136. Rhea 29443, 29444; MetaNetX MNXR95704.
- L-Alanine [periplasm] + Sodium [periplasm] => L-Alanine [cytosol] + Sodium [cytosol]. L-alanine transport in via sodium symport (periplasm), encoded by ELFHFFJB_01318. Rhea 29283, 29284; MetaNetX MNXR95692.
- L-Arabinose [periplasm] + ATP [cytosol] + H2O [cytosol] => ADP [cytosol] + L-Arabinose [cytosol] + H+ [cytosol] + Phosphate [cytosol]. L-arabinose transport via ABC system (periplasm) (EC 3.6.3.17), encoded by (ELFHFFJB_00581 and ELFHFFJB_00583) or (ELFHFFJB_00581 and ELFHFFJB_00582 and ELFHFFJB_00583). MetaNetX MNXR95935.
- L-Arabinose [cytosol] + H+ [periplasm] => L-Arabinose [periplasm] + H+ [cytosol]. L-arabinose transport via proton antiport (periplasm), encoded by ELFHFFJB_00896 or ELFHFFJB_01083. MetaNetX MNXR95937.
- 1,5-Diaminopentane [cytosol] + H+ [periplasm] + L-Lysine [periplasm] => 1,5-Diaminopentane [periplasm] + H+ [cytosol] + L-Lysine [cytosol]. Lysine/Cadaverine antiporter (periplasm), no gene assigned. MetaNetX MNXR96445.
- H+ [periplasm] + L-Lysine [cytosol] => H+ [cytosol] + L-Lysine [periplasm]. L-lysine transport out via proton antiport (cytoplasm to periplasm), encoded by ELFHFFJB_02469 or ELFHFFJB_03831. MetaNetX MNXR101267.
- ATP [cytosol] + H2O [cytosol] + L-Lysine [periplasm] => ADP [cytosol] + H+ [cytosol] + L-Lysine [cytosol] + Phosphate [cytosol]. L-lysine transport via ABC system (periplasm) (EC 3.6.3.21), encoded by ELFHFFJB_00877 or ELFHFFJB_01715 or ELFHFFJB_01777 or (ELFHFFJB_00220 and ELFHFFJB_00222 and ELFHFFJB_00223 and ELFHFFJB_00224). Rhea 29887, 29888; MetaNetX MNXR101265.
- H+ [periplasm] + L-Lysine [periplasm] => H+ [cytosol] + L-Lysine [cytosol]. L-lysine transport in via proton symport (periplasm), encoded by ELFHFFJB_00337. Rhea 28911, 28912; MetaNetX MNXR101266.
- ATP [cytosol] + Choline [periplasm] + H2O [cytosol] => ADP [cytosol] + Choline [cytosol] + H+ [cytosol] + Phosphate [cytosol]. Choline transport via ABC system (periplasm), encoded by (ELFHFFJB_00371 and ELFHFFJB_00372 and ELFHFFJB_00373) or (ELFHFFJB_01037 and ELFHFFJB_01038 and ELFHFFJB_01039) or (ELFHFFJB_01037 and ELFHFFJB_01039 and ELFHFFJB_01040) or (ELFHFFJB_00370 and ELFHFFJB_00371 and ELFHFFJB_00372 and ELFHFFJB_00373). Rhea 38715, 38716; MetaNetX MNXR96691.
- Choline [cytosol] + H+ [periplasm] => Choline [periplasm] + H+ [cytosol]. Choline transport via proton antiport (periplasm), encoded by ELFHFFJB_01525.
- ATP [cytosol] + D-Carnitine [periplasm] + H2O [cytosol] => ADP [cytosol] + D-Carnitine [cytosol] + H+ [cytosol] + Phosphate [cytosol]. D-carnitine transport via ABC system (periplasm), encoded by (ELFHFFJB_04235 and ELFHFFJB_04237) or (ELFHFFJB_04235 and ELFHFFJB_04236 and ELFHFFJB_04237). MetaNetX MNXR96902.
- D-Carnitine [cytosol] + L-Carnitine [periplasm] => D-Carnitine [periplasm] + L-Carnitine [cytosol]. L-carnitine/D-carnitine antiporter (periplasm), no gene assigned. MetaNetX MNXR96909.
- D-Carnitine [periplasm] + H+ [periplasm] => D-Carnitine [cytosol] + H+ [cytosol]. D-carnitine outward transport (H+ antiport), encoded by ELFHFFJB_01315 or ELFHFFJB_01550. MetaNetX MNXR96903.
- ATP [cytosol] + L-Cysteine [cytosol] + H2O [cytosol] => ADP [cytosol] + L-Cysteine [periplasm] + H+ [cytosol] + Phosphate [cytosol]. L-cysteine export via ABC system (cytoplasm to periplasm) (EC 3.6.3.21), encoded by ELFHFFJB_03818 and ELFHFFJB_03819. Rhea 29783, 29784; MetaNetX MNXR97026.
- ATP [cytosol] + L-Cysteine [periplasm] + H2O [cytosol] => ADP [cytosol] + L-Cysteine [cytosol] + H+ [cytosol] + Phosphate [cytosol]. L-cysteine uptake via ABC system (periplasm) (EC 3.6.3.21), encoded by (ELFHFFJB_00554 and ELFHFFJB_00556 and ELFHFFJB_00557) or (ELFHFFJB_01715 and ELFHFFJB_01716 and ELFHFFJB_01718). Rhea 29783, 29784; MetaNetX MNXR97025.
- L-Cysteine [cytosol] => L-Cysteine [periplasm]. L-cysteine export via facilitated transport, encoded by ELFHFFJB_00795 or ELFHFFJB_01075 or ELFHFFJB_01768. Rhea 29655, 29656; MetaNetX MNXR97029.
- D Arabinose [periplasm] + ATP [cytosol] + H2O [cytosol] => ADP [cytosol] + D Arabinose [cytosol] + H+ [cytosol] + Phosphate [cytosol]. D-arabinose transport via ABC system (periplasm), encoded by ELFHFFJB_00581 and ELFHFFJB_00582 and ELFHFFJB_00583. MetaNetX MNXR95934.
- D Arabinose [cytosol] + H+ [periplasm] => D Arabinose [periplasm] + H+ [cytosol]. D-arabinose transport via proton antiport (periplasm), encoded by ELFHFFJB_01083. MetaNetX MNXR97149.
- Formate [periplasm] + H+ [periplasm] => Formate [cytosol] + H+ [cytosol]. Formate transport via proton symport (uptake only, periplasm), encoded by ELFHFFJB_03803. MetaNetX MNXR99621.
- Formate [cytosol] => Formate [periplasm]. Formate transport via diffusion (cytoplasm to periplasm), encoded by ELFHFFJB_03803. Rhea 29679, 29680; MetaNetX MNXR99620.
- Formate [cytosol] + Oxalate [periplasm] <=> Formate [periplasm] + Oxalate [cytosol]. Oxalate:Formate antiporter (periplasm), encoded by ELFHFFJB_03154. MetaNetX MNXR102242.
- ATP [cytosol] + Glycine betaine [periplasm] + H2O [cytosol] => ADP [cytosol] + Glycine betaine [cytosol] + H+ [cytosol] + Phosphate [cytosol]. Glycine betaine transport via ABC system (periplasm), encoded by (ELFHFFJB_00371 and ELFHFFJB_00372 and ELFHFFJB_00373) or (ELFHFFJB_01037 and ELFHFFJB_01038 and ELFHFFJB_01039) or (ELFHFFJB_01037 and ELFHFFJB_01039 and ELFHFFJB_01040) or (ELFHFFJB_04235 and ELFHFFJB_04236 and ELFHFFJB_04237) or (ELFHFFJB_00370 and ELFHFFJB_00371 and ELFHFFJB_00372 and ELFHFFJB_00373). Rhea 32783, 32784; MetaNetX MNXR100314.
- Glycine betaine [cytosol] + H+ [periplasm] => Glycine betaine [periplasm] + H+ [cytosol]. Glycine betaine transport via proton antiport (periplasm), encoded by ELFHFFJB_01525.
- Glycine betaine [periplasm] + H+ [periplasm] => Glycine betaine [cytosol] + H+ [cytosol]. Glycine betaine transport via proton symport (periplasm), encoded by ELFHFFJB_01550. MetaNetX MNXR100315.
- Glycine [periplasm] + H+ [periplasm] => Glycine [cytosol] + H+ [cytosol]. Glycine transport in via proton symport (periplasm), encoded by ELFHFFJB_01475 or ELFHFFJB_04136. Rhea 28899, 28900; MetaNetX MNXR100368.
- Glycine [cytosol] <=> Glycine [periplasm]. Glycine transport via facillitated diffusion, encoded by ELFHFFJB_03266.
- Glycine [periplasm] + Sodium [periplasm] => Glycine [cytosol] + Sodium [cytosol]. Glycine transport in via sodium symport (periplasm), encoded by ELFHFFJB_01318. MetaNetX MNXR100351.
- Guanosine [periplasm] + H+ [periplasm] => Guanosine [cytosol] + H+ [cytosol]. Guanosine transport in via proton symport (periplasm), encoded by ELFHFFJB_02436. MetaNetX MNXR100434.
- Guanosine [cytosol] + H+ [periplasm] => Guanosine [periplasm] + H+ [cytosol]. Guanosine transport out via proton antiport (periplasm), encoded by ELFHFFJB_03271.
- ATP [cytosol] + Reduced glutathione [cytosol] + H2O [cytosol] => ADP [cytosol] + Reduced glutathione [periplasm] + H+ [cytosol] + Phosphate [cytosol]. Glutathione export via ABC system (cytoplasm to periplasm), encoded by ELFHFFJB_03520 or (ELFHFFJB_03818 and ELFHFFJB_03819). Rhea 29787, 29788; MetaNetX MNXR100447.
- ATP [cytosol] + Reduced glutathione [periplasm] + H2O [cytosol] => ADP [cytosol] + Reduced glutathione [cytosol] + H+ [cytosol] + Phosphate [cytosol]. Reduced glutathione via ABC system (periplasm), encoded by ELFHFFJB_02641 and ELFHFFJB_02642 and ELFHFFJB_02643 and ELFHFFJB_02644. Rhea 29787, 29788; MetaNetX MNXR100448.
- ATP [cytosol] + H2O [cytosol] + L-Isoleucine [periplasm] => ADP [cytosol] + H+ [cytosol] + L-Isoleucine [cytosol] + Phosphate [cytosol]. L-isoleucine transport via ABC system (periplasm), encoded by (ELFHFFJB_03057 and ELFHFFJB_03060) or (ELFHFFJB_02129 and ELFHFFJB_02130 and ELFHFFJB_02131 and ELFHFFJB_02132) or (ELFHFFJB_03057 and ELFHFFJB_03058 and ELFHFFJB_03059 and ELFHFFJB_03063) or (ELFHFFJB_03057 and ELFHFFJB_03058 and ELFHFFJB_03059 and ELFHFFJB_03060 and ELFHFFJB_03063). Rhea 29819, 29820; MetaNetX MNXR100821.
- H+ [periplasm] + L-Isoleucine [cytosol] => H+ [cytosol] + L-Isoleucine [periplasm]. L-isoleucine transport out via proton antiport (periplasm), encoded by ELFHFFJB_01537.
- H+ [periplasm] + L-Isoleucine [periplasm] => H+ [cytosol] + L-Isoleucine [cytosol]. L-isoleucine reversible transport via proton symport (periplasm), encoded by ELFHFFJB_03462. MetaNetX MNXR100822.
- H+ [periplasm] + Inosine [periplasm] => H+ [cytosol] + Inosine [cytosol]. Inosine transport in via proton symport (periplasm), encoded by ELFHFFJB_00173 or ELFHFFJB_01652 or ELFHFFJB_02436. Rhea 29963, 29964; MetaNetX MNXR100850.
- H+ [periplasm] + Inosine [cytosol] => H+ [cytosol] + Inosine [periplasm]. Inosine transport out via proton antiport (perisplasm), encoded by ELFHFFJB_03271.
- H+ [periplasm] + Lactose [cytosol] => H+ [cytosol] + Lactose [periplasm]. Lactose transport via proton aniport (periplasm), encoded by ELFHFFJB_00329 or ELFHFFJB_00896 or ELFHFFJB_01083 or ELFHFFJB_01256. Rhea 28863, 28864; MetaNetX MNXR101026.
- H+ [periplasm] + Lactose [periplasm] => H+ [cytosol] + Lactose [cytosol]. Lactose transport via proton symport (periplasm), encoded by ELFHFFJB_00203. Rhea 28867, 28868; MetaNetX MNXR101025.
- ATP [cytosol] + H2O [cytosol] + L-Leucine [periplasm] => ADP [cytosol] + H+ [cytosol] + L-Leucine [cytosol] + Phosphate [cytosol]. L-leucine transport via ABC system (periplasm), encoded by ELFHFFJB_01689 or (ELFHFFJB_03057 and ELFHFFJB_03060) or (ELFHFFJB_02129 and ELFHFFJB_02130 and ELFHFFJB_02131 and ELFHFFJB_02132) or (ELFHFFJB_03057 and ELFHFFJB_03058 and ELFHFFJB_03059 and ELFHFFJB_03061) or (ELFHFFJB_03057 and ELFHFFJB_03058 and ELFHFFJB_03059 and ELFHFFJB_03063) or (ELFHFFJB_03057 and ELFHFFJB_03058 and ELFHFFJB_03059 and ELFHFFJB_03060 and ELFHFFJB_03061) or (ELFHFFJB_03057 and ELFHFFJB_03058 and ELFHFFJB_03059 and ELFHFFJB_03060 and ELFHFFJB_03063). Rhea 29807, 29808; MetaNetX MNXR101054.
- H+ [periplasm] + L-Leucine [cytosol] => H+ [cytosol] + L-Leucine [periplasm]. L-leucine transport out via proton antiport (periplasm), encoded by ELFHFFJB_00947 or ELFHFFJB_01537.
- H+ [periplasm] + L-Leucine [periplasm] => H+ [cytosol] + L-Leucine [cytosol]. L-leucine reversible transport via proton symport (periplasm), encoded by ELFHFFJB_03462. MetaNetX MNXR101055.
- H+ [periplasm] + Melibiose [periplasm] => H+ [cytosol] + Melibiose [cytosol]. Melibiose transport in via symport (periplasm), encoded by ELFHFFJB_00203 or ELFHFFJB_00950. MetaNetX MNXR138587.
- H+ [periplasm] + Melibiose [cytosol] => H+ [cytosol] + Melibiose [periplasm]. Melibiose transport in via antiport (periplasm), encoded by ELFHFFJB_00896 or ELFHFFJB_01083. MetaNetX MNXR138588.
- ATP [cytosol] + H2O [cytosol] + L-Methionine [periplasm] => ADP [cytosol] + H+ [cytosol] + L-Methionine [cytosol] + Phosphate [cytosol]. L-methionine transport via ABC system (periplasm), encoded by ELFHFFJB_03068 or (ELFHFFJB_01123 and ELFHFFJB_01125) or (ELFHFFJB_01124 and ELFHFFJB_03068) or (ELFHFFJB_01123 and ELFHFFJB_01124 and ELFHFFJB_01125) or (ELFHFFJB_02129 and ELFHFFJB_02130 and ELFHFFJB_02131 and ELFHFFJB_02132). Rhea 29779, 29780; MetaNetX MNXR101489.
- H+ [periplasm] + L-Methionine [cytosol] => H+ [cytosol] + L-Methionine [periplasm]. L-methionine tranport out via proton antiport (periplasm), encoded by ELFHFFJB_00947 or ELFHFFJB_01537.
- Manganese [cytosol] => Manganese [periplasm]. Manganese transport in via permease (no H+), encoded by ELFHFFJB_00673.
- H+ [periplasm] + Manganese [periplasm] => H+ [cytosol] + Manganese [cytosol]. Manganese (Mn+2) transport in via proton symport (periplasm), encoded by ELFHFFJB_00174 or ELFHFFJB_04420. Rhea 29007, 29008; MetaNetX MNXR101681.
- H+ [periplasm] + L-Phenylalanine [periplasm] => H+ [cytosol] + L-Phenylalanine [cytosol]. L-phenylalanine reversible transport via proton symport (periplasm), encoded by ELFHFFJB_00208 or ELFHFFJB_01214 or ELFHFFJB_01693 or ELFHFFJB_02905. Rhea 28923, 28924; MetaNetX MNXR102635.
- L-Phenylalanine [cytosol] => L-Phenylalanine [periplasm]. L-phenylalanine transport out (periplasm), encoded by ELFHFFJB_01693.
- H+ [periplasm] + L-Serine [periplasm] => H+ [cytosol] + L-Serine [cytosol]. L-serine reversible transport via proton symport (periplasm), encoded by ELFHFFJB_02530 or ELFHFFJB_02580 or ELFHFFJB_04215. Rhea 28887, 28888; MetaNetX MNXR104352.
- L-Serine [cytosol] => L-Serine [periplasm]. L-serine export via facilitated transport, encoded by ELFHFFJB_01075.
- Sodium [periplasm] + L-Serine [periplasm] => Sodium [cytosol] + L-Serine [cytosol]. L-serine via sodium symport (periplasm), encoded by ELFHFFJB_02293. Rhea 29575, 29576; MetaNetX MNXR104346.
- ATP [cytosol] + H2O [cytosol] + Spermidine [periplasm] => ADP [cytosol] + H+ [cytosol] + Phosphate [cytosol] + Spermidine [cytosol]. Spermidine transport via ABC system (periplasm) (EC 3.6.3.31), encoded by (ELFHFFJB_01757 and ELFHFFJB_01758) or (ELFHFFJB_01755 and ELFHFFJB_01757 and ELFHFFJB_01758) or (ELFHFFJB_01755 and ELFHFFJB_01756 and ELFHFFJB_01757 and ELFHFFJB_01758) or (ELFHFFJB_02040 and ELFHFFJB_02041 and ELFHFFJB_02042 and ELFHFFJB_02043). Rhea 29999, 30000; MetaNetX MNXR104494.
- H+ [periplasm] + Spermidine [cytosol] => H+ [cytosol] + Spermidine [periplasm]. Spermidine transport out via proton antiport (periplasm), encoded by ELFHFFJB_01026 and ELFHFFJB_01027. Rhea 28735, 28736; MetaNetX MNXR104497.
- ATP [cytosol] + H2O [cytosol] + L-Threonine [periplasm] => ADP [cytosol] + H+ [cytosol] + Phosphate [cytosol] + L-Threonine [cytosol]. L-threonine transport via ABC system (periplasm), encoded by (ELFHFFJB_03057 and ELFHFFJB_03060) or (ELFHFFJB_03057 and ELFHFFJB_03058 and ELFHFFJB_03059 and ELFHFFJB_03063) or (ELFHFFJB_03057 and ELFHFFJB_03058 and ELFHFFJB_03059 and ELFHFFJB_03060 and ELFHFFJB_03063). MetaNetX MNXR104849.
- H+ [periplasm] + L-Threonine [cytosol] => H+ [cytosol] + L-Threonine [periplasm]. L-threonine efflux transport via proton antiport (periplasm), encoded by ELFHFFJB_02670 or ELFHFFJB_04109. Rhea 28995, 28996; MetaNetX MNXR104851.
- H+ [periplasm] + L-Threonine [periplasm] => H+ [cytosol] + L-Threonine [cytosol]. L-threonine reversible transport via proton symport (periplasm), encoded by ELFHFFJB_04215. Rhea 28883, 28884; MetaNetX MNXR104850.
- Sodium [periplasm] + L-Threonine [periplasm] => Sodium [cytosol] + L-Threonine [cytosol]. L-threonine  via sodium symport (periplasm), encoded by ELFHFFJB_02293. MetaNetX MNXR104842.
- H+ [periplasm] + L-Tryptophan [periplasm] => H+ [cytosol] + L-Tryptophan [cytosol]. L-tryptophan reversible transport via proton symport (periplasm), encoded by ELFHFFJB_00208 or ELFHFFJB_01214 or ELFHFFJB_01693 or ELFHFFJB_02242. Rhea 28879, 28880; MetaNetX MNXR104950.
- L-Tryptophan [cytosol] => L-Tryptophan [periplasm]. L-tryptophan transport out (periplasm), encoded by ELFHFFJB_01693.
- H+ [periplasm] + L-Tyrosine [periplasm] => H+ [cytosol] + L-Tyrosine [cytosol]. L-tyrosine reversible transport via proton symport (periplasm), encoded by ELFHFFJB_00208 or ELFHFFJB_00568 or ELFHFFJB_01214 or ELFHFFJB_01693 or ELFHFFJB_02905. Rhea 28875, 28876; MetaNetX MNXR105003.
- L-Tyrosine [cytosol] => L-Tyrosine [periplasm]. L-tyrosine transport out (periplasm), encoded by ELFHFFJB_01693.
- H+ [periplasm] + Uracil [periplasm] => H+ [cytosol] + Uracil [cytosol]. Uracil transport in via proton symport (periplasm), encoded by ELFHFFJB_00105. Rhea 29239, 29240; MetaNetX MNXR105148.
- Uracil [cytosol] => Uracil [periplasm]. Uracil export via facillitated diffusion (periplasm), no gene assigned.
- ATP [cytosol] + H2O [cytosol] + L-Valine [periplasm] => ADP [cytosol] + H+ [cytosol] + Phosphate [cytosol] + L-Valine [cytosol]. L-valine transport via ABC system (periplasm), encoded by (ELFHFFJB_03057 and ELFHFFJB_03060) or (ELFHFFJB_02129 and ELFHFFJB_02130 and ELFHFFJB_02131 and ELFHFFJB_02132) or (ELFHFFJB_03057 and ELFHFFJB_03058 and ELFHFFJB_03059 and ELFHFFJB_03063) or (ELFHFFJB_03057 and ELFHFFJB_03058 and ELFHFFJB_03059 and ELFHFFJB_03060 and ELFHFFJB_03063). Rhea 29803, 29804; MetaNetX MNXR105187.
- H+ [periplasm] + L-Valine [cytosol] => H+ [cytosol] + L-Valine [periplasm]. L-valine transport out via proton antiport (periplasm), encoded by ELFHFFJB_01537 or ELFHFFJB_02491.
- H+ [periplasm] + L-Valine [periplasm] => H+ [cytosol] + L-Valine [cytosol]. L-valine reversible transport via proton symport (periplasm), encoded by ELFHFFJB_02491 or ELFHFFJB_03462. MetaNetX MNXR105188.